Homo sapiens (matthiaskoenig/cy3sbml): Expanded Glycerophospholipid metabolism
Organism: Homo sapiens
30 reactions.
The model file names no subsystems; reactions are grouped by the subsystem or pathway that their identifiers have in BiGG, VMH, KEGG or MetaCyc, so a group may be only a fragment of its pathway.

1. CDS 16 0 16 - 0 (CDS_16_0_16_0)
   pa hs 16 0 16 - 0 + CTP + H+ => Diphosphate + cdpdag hs 16 0 16 - 0  (cytosol)

2. CDIPTr 16 0 16 - 0 (CDIPTr_16_0_16_0)
   myo-Inositol + cdpdag hs 16 0 16 - 0 <=> H+ + pail hs 16 0 16 - 0 + CMP  (cytosol)

3. PIK4 16 0 16 - 0 (PIK4_16_0_16_0)
   pail hs 16 0 16 - 0 + ATP => H+ + ADP + pail4p hs 16 0 16 - 0  (cytosol)

4. PI4PLC 16 0 16 - 0 (PI4PLC_16_0_16_0)
   H2O + pail4p hs 16 0 16 - 0 => dag hs 16 0 16 - 0 + H+ + 1D-myo-Inositol 1,4-bisphosphate  (cytosol)

5. PIPLC 16 0 16 - 0 (PIPLC_16_0_16_0)
   H2O + pail hs 16 0 16 - 0 => 1D-myo-Inositol 1-phosphate + H+ + dag hs 16 0 16 - 0  (cytosol)

6. CDS 16 0 18 - 1 (CDS_16_0_18_1)
   CTP + H+ + pa hs 16 0 18 - 1 => Diphosphate + cdpdag hs 16 0 18 - 1  (cytosol)

7. CDIPTr 16 0 18 - 1 (CDIPTr_16_0_18_1)
   myo-Inositol + cdpdag hs 16 0 18 - 1 <=> H+ + pail hs 16 0 18 - 1 + CMP  (cytosol)

8. PIK4 16 0 18 - 1 (PIK4_16_0_18_1)
   pail hs 16 0 18 - 1 + ATP => pail4p hs 16 0 18 - 1 + H+ + ADP  (cytosol)

9. PI4PLC 16 0 18 - 1 (PI4PLC_16_0_18_1)
   H2O + pail4p hs 16 0 18 - 1 => H+ + diacylglycerol (homo sapiens, C16:0, C18:1) cytosol + 1D-myo-Inositol 1,4-bisphosphate  (cytosol)

10. PIPLC 16 0 18 - 1 (PIPLC_16_0_18_1)
   H2O + pail hs 16 0 18 - 1 => 1D-myo-Inositol 1-phosphate + H+ + diacylglycerol (homo sapiens, C16:0, C18:1) cytosol  (cytosol)

11. CDS 16 0 18 - 2 (CDS_16_0_18_2)
   pa hs 16 0 18 - 2 + CTP + H+ => Diphosphate + cdpdag hs 16 0 18 - 2  (cytosol)

12. CDIPTr 16 0 18 - 2 (CDIPTr_16_0_18_2)
   myo-Inositol + cdpdag hs 16 0 18 - 2 <=> H+ + pail hs 16 0 18 - 2 + CMP  (cytosol)

13. PIK4 16 0 18 - 2 (PIK4_16_0_18_2)
   pail hs 16 0 18 - 2 + ATP => H+ + ADP + pail4p hs 16 0 18 - 2  (cytosol)

14. PI4PLC 16 0 18 - 2 (PI4PLC_16_0_18_2)
   H2O + pail4p hs 16 0 18 - 2 => dag hs 16 0 18 - 2 + H+ + 1D-myo-Inositol 1,4-bisphosphate  (cytosol)

15. PIPLC 16 0 18 - 2 (PIPLC_16_0_18_2)
   H2O + pail hs 16 0 18 - 2 => 1D-myo-Inositol 1-phosphate + H+ + dag hs 16 0 18 - 2  (cytosol)

16. CDS 18 1 18 - 1 (CDS_18_1_18_1)
   CTP + H+ + pa hs 18 1 18 - 1 => Diphosphate + cdpdag hs 18 1 18 - 1  (cytosol)

17. CDIPTr 18 1 18 - 1 (CDIPTr_18_1_18_1)
   cdpdag hs 18 1 18 - 1 + myo-Inositol <=> H+ + CMP + pail hs 18 1 18 - 1  (cytosol)

18. PIK4 18 1 18 - 1 (PIK4_18_1_18_1)
   ATP + pail hs 18 1 18 - 1 => H+ + pail4p hs 18 1 18 - 1 + ADP  (cytosol)

19. PI4PLC 18 1 18 - 1 (PI4PLC_18_1_18_1)
   H2O + pail4p hs 18 1 18 - 1 => H+ + 1D-myo-Inositol 1,4-bisphosphate + dag hs 18 1 18 - 1  (cytosol)

20. PIPLC 18 1 18 - 1 (PIPLC_18_1_18_1)
   H2O + pail hs 18 1 18 - 1 => 1D-myo-Inositol 1-phosphate + H+ + dag hs 18 1 18 - 1  (cytosol)

21. CDS 18 1 18 - 2 (CDS_18_1_18_2)
   pa hs 18 1 18 - 2 + CTP + H+ => Diphosphate + cdpdag hs 18 1 18 - 2  (cytosol)

22. CDIPTr 18 1 18 - 2 (CDIPTr_18_1_18_2)
   myo-Inositol + cdpdag hs 18 1 18 - 2 <=> pail hs 18 1 18 - 2 + H+ + CMP  (cytosol)

23. PIK4 18 1 18 - 2 (PIK4_18_1_18_2)
   pail hs 18 1 18 - 2 + ATP => ADP + H+ + pail4p hs 18 1 18 - 2  (cytosol)

24. PI4PLC 18 1 18 - 2 (PI4PLC_18_1_18_2)
   H2O + pail4p hs 18 1 18 - 2 => dag hs 18 1 18 - 2 + H+ + 1D-myo-Inositol 1,4-bisphosphate  (cytosol)

25. PIPLC 18 1 18 - 2 (PIPLC_18_1_18_2)
   H2O + pail hs 18 1 18 - 2 => 1D-myo-Inositol 1-phosphate + dag hs 18 1 18 - 2 + H+  (cytosol)

26. PI45PLC 16 0 16 - 0 (PI45PLC_16_0_16_0)
   H2O + pail45p hs 16 0 16 - 0 => H+ + dag hs 16 0 16 - 0 + M 1D myo Inositol 1 4 5 trisphosphate -  (cytosol)

27. PI45PLC 16 0 18 - 1 (PI45PLC_16_0_18_1)
   H2O + pail45p hs 16 0 18 - 1 => H+ + diacylglycerol (homo sapiens, C16:0, C18:1) cytosol + M 1D myo Inositol 1 4 5 trisphosphate -  (cytosol)

28. PI45PLC 16 0 18 - 2 (PI45PLC_16_0_18_2)
   H2O + pail45p hs 16 0 18 - 2 => H+ + dag hs 16 0 18 - 2 + M 1D myo Inositol 1 4 5 trisphosphate -  (cytosol)

29. PI45PLC 18 1 18 - 1 (PI45PLC_18_1_18_1)
   H2O + pail45p hs 18 1 18 - 1 => H+ + dag hs 18 1 18 - 1 + M 1D myo Inositol 1 4 5 trisphosphate -  (cytosol)

30. PI45PLC 18 1 18 - 2 (PI45PLC_18_1_18_2)
   H2O + pail45p hs 18 1 18 - 2 => dag hs 18 1 18 - 2 + H+ + M 1D myo Inositol 1 4 5 trisphosphate -  (cytosol)